AGORA2 Salmonella enterica subsp enterica serovar Agona str 66 F 99: Cell wall biosynthesis
Organism: Salmonella enterica subsp enterica serovar Agona str 66 F 99
38 reactions and 40 genes.

1. R07384 (CDPEAS)
   CMP + 2 H+ + Plasmenylethanolamine <=> 1-Alkenyl-2-acylglycerol + CDP-ethanolamine(1-)  (cytosol)
   Genes: WP_000964138.1 or SA66_RS02760

2. Ethanolamine ammonia-lyase (ETHAAL), EC 4.3.1.7
   Ethanolamine => Acetaldehyde + Ammonium  (cytosol)
   Genes: (SA66_RS21160 or WP_000769990.1) or (WP_000372344.1 or SA66_RS21155) or (SA66_RS11515 or WP_000423763.1)

3. Ethanolamine phosphorylase (ETHAP), EC 4.99.1.-
   Ethanolamine + phosphate => (2-Aminoethyl)phosphonate + Hydrogen peroxide  (cytosol)
   Genes: SA66_RS12585 or SA66_RS12170

4. glucosamine-1-phosphate N-acetyltransferase (G1PACT), EC 2.3.1.157
   Acetyl-CoA + D-Glucosamine 1-phosphate => N-Acetyl-D-glucosamine 1-phosphate + CoA + H+  (cytosol)
   Genes: 1265634.3.3572_5_4.peg

5. glutamine synthetase (uaaAgld) (GLNSP1), EC 6.3.1.2
   ATP + Ammonium + Undecaprenyl-diphospho-N-acetylmuramoyl-(N-acetylglucosamine)-L-alanyl-D-glutamyl-L-lysyl-D-alanyl-D-alanine => ADP + H+ + phosphate + Undecaprenyl-diphospho-N-acetylmuramoyl-(N-acetylglucosamine)-L-alanyl-D-glutaminyl-L-lysyl-D-alanyl-D-alanine  (cytosol)
   Genes: SA66_RS13560

6. Hexadecanoyl(palmitoyl)-glycerol-3-phosphate O-acyltransferase (HDG3PACT)
   Glycerol 3-phosphate + fa6coa,Iso-C16:0 CoA Isohexadecanoyl-CoA <=> 1-hexadecanoyl-sn-glycerol 3-phosphate + CoA  (cytosol)
   Genes: (SA66_RS05980 or WP_001272784.1) or (SA66_RS11715 and SA66_RS15120)

7. phosphoglucosamine mutase (PGAMT), EC 5.4.2.10
   D-Glucosamine 1-phosphate <=> D-Glucosamine 6-phosphate  (cytosol)
   Genes: 1265634.3.762_3.peg

8. Stearoyl-glycerol-3-phosphate O-acyltransferase (SGAT)
   Glycerol 3-phosphate + Stearoyl-CoA (n-C18:0CoA) => 1-octadecanoyl-sn-glycerol 3-phosphate + CoA  (cytosol)
   Genes: (SA66_RS05980 or WP_001272784.1) or (SA66_RS15120 and SA66_RS11715)

9. Tetradecanoyl-CoA(myristoyl)-glycerol-3-phosphate O-acyltransferase (TDG3PACT)
   Glycerol 3-phosphate + Tetradecanoyl-CoA (n-C14:0CoA) <=> 1-tetradecanoyl-sn-glycerol 3-phosphate + CoA  (cytosol)
   Genes: (WP_001272784.1 or SA66_RS05980) or (SA66_RS15120 and SA66_RS11715)

10. dTDP-4-amino-4,6-dideoxy-D-glucose transaminase (TDPAGTA), EC 2.6.1.59
   dTDP-4-dehydro-6-deoxy-alpha-D-glucose(2-) + L-glutamate => 2-Oxoglutarate + dTDP-4-amino-4,6-dideoxy-D-galactose  (cytosol)
   Genes: SA66_RS22330

11. dTDP-4-amino-4,6-dideoxy-D-glucose acetyltransferase (TDPADGAT), EC 2.3.1.210
   Acetyl-CoA + dTDP-4-amino-4,6-dideoxy-D-galactose => CoA + dTDP-4-acetamido-4,6-dideoxy-D-galactose + H+  (cytosol)
   Genes: SA66_RS22335

12. DTDP-4-Dehydrorhamnose 3, 5-Epimerase (TDPDRE), EC 5.1.3.13
   dTDP-4-dehydro-6-deoxy-alpha-D-glucose(2-) => dTDP-4-dehydro-6-deoxy-L-mannose(2-)  (cytosol)
   Genes: WP_001747576.1 or SA66_RS12930

13. myristoyl-lipoteichoic acid synthesis (n=24), linked, N-acetylglucosamine substituted (TECA5S140), EC 2.7.8.-
   Myristoyllipoteichoic acid (n=24), linked, unsubstituted + 24 UDP-N-acetyl-alpha-D-glucosamine(2-) <=> 24 H+ + Myristoyllipoteichoic acid (n=24), linked, N-acetyl-D-glucosamine + 24 UDP  (cytosol)
   Genes: SA66_RS22365

14. palmitoyl-lipoteichoic acid synthesis (n=24), linked, N-acetylglucosamine substituted (TECA5S160), EC 2.7.8.-
   Palmitoyllipoteichoic acid (n=24), linked, unsubstituted + 24 UDP-N-acetyl-alpha-D-glucosamine(2-) <=> 24 H+ + Palmitoyllipoteichoic acid (n=24), linked, N-acetyl-D-glucosamine + 24 UDP  (cytosol)
   Genes: SA66_RS22365

15. stearoyl-lipoteichoic acid synthesis (n=24), linked, N-acetylglucosamine substituted (TECA5S180), EC 2.7.8.-
   Stearoyllipoteichoic acid (n=24), linked, unsubstituted + 24 UDP-N-acetyl-alpha-D-glucosamine(2-) <=> 24 H+ + Stearoyllipoteichoic acid (n=24), linked, N-acetyl-D-glucosamine + 24 UDP  (cytosol)
   Genes: SA66_RS22365

16. anteisopentadecanoyl-lipoteichoic acid synthesis (n=24), linked, N-acetylglucosamine substituted (TECA5SAI15), EC 2.7.8.-
   Anteisopentadecanoyllipoteichoic acid (n=24), linked, unsubstituted + 24 UDP-N-acetyl-alpha-D-glucosamine(2-) <=> Anteisopentadecanoyllipoteichoic acid (n=24), linked, N-acetyl-D-glucosamine + 24 H+ + 24 UDP  (cytosol)
   Genes: SA66_RS22365

17. anteisoheptadecanoyl-lipoteichoic acid synthesis (n=24), linked, N-acetylglucosamine substituted (TECA5SAI17), EC 2.7.8.-
   Anteisoheptadecanoyllipoteichoic acid (n=24), linked, unsubstituted + 24 UDP-N-acetyl-alpha-D-glucosamine(2-) <=> Anteisoheptadecanoyllipoteichoic acid (n=24), linked, N-acetyl-D-glucosamine + 24 H+ + 24 UDP  (cytosol)
   Genes: SA66_RS22365

18. isotetradecanoyl-lipoteichoic acid synthesis (n=24), linked, N-acetylglucosamine substituted (TECA5SI14), EC 2.7.8.-
   Isotetradecanoyllipoteichoic acid (n=24), linked, unsubstituted + 24 UDP-N-acetyl-alpha-D-glucosamine(2-) <=> 24 H+ + Isotetradecanoyllipoteichoic acid (n=24), linked, N-acetyl-D-glucosamine + 24 UDP  (cytosol)
   Genes: SA66_RS22365

19. isopentadecanoyl-lipoteichoic acid synthesis (n=24), linked, N-acetylglucosamine substituted (TECA5SI15), EC 2.7.8.-
   Isopentadecanoyllipoteichoic acid (n=24), linked, unsubstituted + 24 UDP-N-acetyl-alpha-D-glucosamine(2-) <=> 24 H+ + Isopentadecanoyllipoteichoic acid (n=24), linked, N-acetyl-D-glucosamine + 24 UDP  (cytosol)
   Genes: SA66_RS22365

20. isohexadecanoyl-lipoteichoic acid synthesis (n=24), linked, N-acetylglucosamine substituted (TECA5SI16), EC 2.7.8.-
   Isohexadecanoyllipoteichoic acid (n=24), linked, unsubstituted + 24 UDP-N-acetyl-alpha-D-glucosamine(2-) <=> 24 H+ + Isohexadecanoyllipoteichoic acid (n=24), linked, N-acetyl-D-glucosamine + 24 UDP  (cytosol)
   Genes: SA66_RS22365

21. isoheptadecanoyl-lipoteichoic acid synthesis (n=24), linked, N-acetylglucosamine substituted (TECA5SI17), EC 2.7.8.-
   Isoheptadecanoyllipoteichoic acid (n=24), linked, unsubstituted + 24 UDP-N-acetyl-alpha-D-glucosamine(2-) <=> 24 H+ + Isoheptadecanoyllipoteichoic acid (n=24), linked, N-acetyl-D-glucosamine + 24 UDP  (cytosol)
   Genes: SA66_RS22365

22. UDP-N-acetylenolpyruvoylglucosamine reductase (UAPGR), EC 1.1.1.158
   H+ + NADPH + UDP-N-acetyl-3-O-(1-carboxyvinyl)-D-glucosamine => NADP+ + UDP-N-acetylmuramate  (cytosol)
   Genes: WP_000149799.1 or SA66_RS12210

23. UDP-N-acetylmuramoyl-L-alanine synthetase (UAMAS), EC 6.3.2.8
   L-alanine + ATP + UDP-N-acetylmuramate => ADP + H+ + phosphate + UDP-N-acetylmuramoyl-L-alanine  (cytosol)
   Genes: SA66_RS02780 or (WP_000167226.1 or WP_000919206.1)

24. UDP-N-acetylmuramoyl-L-alanyl-D-glutamate synthetase (UAMAGS), EC 6.3.2.9
   ATP + D-Glutamate + UDP-N-acetylmuramoyl-L-alanine => ADP + H+ + phosphate + UDP-N-acetylmuramoyl-L-alanyl-D-glutamate  (cytosol)
   Genes: SA66_RS02765

25. UDP-N-acetylmuramoyl-L-alanyl-D-glutamate:L-lysine ligase (AMAGLL)
   ATP + L-lysine + UDP-N-acetylmuramoyl-L-alanyl-D-glutamate <=> ADP + H+ + phosphate + UDP-N-acetylmuramoyl-L-alanyl-alpha-D-glutamyl-L-lysine  (cytosol)
   Genes: SA66_RS01940 or WP_006493293.1

26. UDP-N-acetylmuramoyl-L-alanyl-D-glutamyl-meso-2,6-diaminopimelate synthetase (UAAGDS), EC 6.3.2.13
   meso-2,6-Diaminoheptanedioate + ATP + UDP-N-acetylmuramoyl-L-alanyl-D-glutamate => ADP + H+ + phosphate + UDP-N-acetylmuramoyl-L-alanyl-D-gamma-glutamyl-meso-2,6-diaminopimelate  (cytosol)
   Genes: SA66_RS02750

27. UDP-N-acetylmuramoyl-L-alanyl-D-glutamyl-meso-2,6-diaminopimeloyl-D-alanyl-D-alanine synthetase (UGMDDS), EC 6.3.2.15
   D-Alanyl-D-alanine + ATP + UDP-N-acetylmuramoyl-L-alanyl-D-gamma-glutamyl-meso-2,6-diaminopimelate => ADP + H+ + phosphate + UDP-N-acetylmuramoyl-L-alanyl-D-glutamyl-meso-2,6-diaminopimeloyl-D-alanyl-D-alanine  (cytosol)

28. phospho-N-acetylmuramoyl-pentapeptide-transferase (meso-2,6-diaminopimelate) (PAPPT3), EC 2.7.8.13
   Undecaprenyl phosphate + UDP-N-acetylmuramoyl-L-alanyl-D-glutamyl-meso-2,6-diaminopimeloyl-D-alanyl-D-alanine => Undecaprenyl-diphospho-N-acetylmuramoyl-L-alanyl-D-glutamyl-meso-2,6-diaminopimeloyl-D-alanyl-D-alanine + UMP  (cytosol)
   Genes: WP_000964138.1 or SA66_RS02760

29. UDP-N-acetylglucosamine-N-acetylmuramyl-(pentapeptide)pyrophosphoryl-undecaprenol N-acetylglucosamine transferase (UAGPT3), EC 2.4.1.227
   UDP-N-acetyl-alpha-D-glucosamine(2-) + Undecaprenyl-diphospho-N-acetylmuramoyl-L-alanyl-D-glutamyl-meso-2,6-diaminopimeloyl-D-alanyl-D-alanine => H+ + Undecaprenyl-diphospho-N-acetylmuramoyl-(N-acetylglucosamine)-L-ala-D-glu-meso-2,6-diaminopimeloyl-D-ala-D-ala + UDP  (cytosol)
   Genes: WP_000016613.1 or SA66_RS02775

30. glutamine synthetase (uaagmda) (GLNSP3), EC 6.3.1.2
   ATP + Ammonium + Undecaprenyl-diphospho-N-acetylmuramoyl-(N-acetylglucosamine)-L-ala-D-glu-meso-2,6-diaminopimeloyl-D-ala-D-ala => ADP + H+ + phosphate + Undecaprenyl-diphospho-N-acetylmuramoyl-(N-acetylglucosamine)-L-alanyl-D-glutaminyl-meso-2,6-diaminopimeloyl-D-alanyl-D-alanine  (cytosol)
   Genes: SA66_RS13560

31. Peptidoglycan subunit synthesis (PEPGLY)
   Peptidoglycan polymer (n-1 subunits) + H+ + Undecaprenyl-diphospho-N-acetylmuramoyl-(N-acetylglucosamine)-L-ala-D-glu-meso-2,6-diaminopimeloyl-D-ala-D-ala => Peptidoglycan polymer (n subunits) + CO2 + Undecaprenyl diphosphate  (cytosol)
   Genes: SA66_RS18310 or SA66_RS21285

32. undecaprenyl-diphosphatase (UDCPDP), EC 3.6.1.27
   H2O + Undecaprenyl diphosphate => H+ + phosphate + Undecaprenyl phosphate  (cytosol)
   Genes: WP_001281933.1 or WP_001747665.1 or SA66_RS15130

33. UDP-N-acetylglucosamine:undecaprenylphosphate N-acetylglucosamine -1-phosphate transferase (ACGAMT), EC 2.7.8.33
   UDP-N-acetyl-alpha-D-glucosamine(2-) + Undecaprenyl phosphate => UMP + Undecaprenyl diphospho N-acetyl-glucosamine  (cytosol)
   Genes: SA66_RS22365

34. phospho-N-acetylmuramoyl-pentapeptide-transferase (gamma-glutamate) (PAPPT2), EC 2.7.8.13
   UDP-N-acetylmuramoyl-L-alanyl-gamma-D-glutamyl-L-lysyl-D-alanyl-D-alanine + Undecaprenyl phosphate => Undecaprenyl-diphospho-N-acetylmuramoyl-L-alanyl-gamma-D-glutamyl-L-lysyl-D-alanyl-D-alanine + UMP  (cytosol)
   Genes: SA66_RS02760 or WP_000964138.1

35. UDP-N-acetylglucosamine-N-acetylmuramyl-(pentapeptide)pyrophosphoryl-undecaprenol N-acetylglucosamine transferase (UAGPT2), EC 2.4.1.227
   Undecaprenyl-diphospho-N-acetylmuramoyl-L-alanyl-gamma-D-glutamyl-L-lysyl-D-alanyl-D-alanine + UDP-N-acetyl-alpha-D-glucosamine(2-) => H+ + Undecaprenyl-diphospho-N-acetylmuramoyl-(N-acetylglucosamine)-L-alanyl-gamma-D-glutamyl-L-lysyl-D-alanyl-D-alanine + UDP  (cytosol)
   Genes: WP_000016613.1 or SA66_RS02775

36. glutamine synthetase (uaaGgla) (GLNSP2), EC 6.3.1.2
   ATP + Ammonium + Undecaprenyl-diphospho-N-acetylmuramoyl-(N-acetylglucosamine)-L-alanyl-gamma-D-glutamyl-L-lysyl-D-alanyl-D-alanine => ADP + H+ + phosphate + Undecaprenyl-diphospho-N-acetylmuramoyl-(N-acetylglucosamine)-L-alanyl-D-isoglutaminyl-L-lysyl-D-alanyl-D-alanine  (cytosol)
   Genes: SA66_RS13560

37. Undecaprenyl diphosphate synthase (UDCPDPS), EC 2.5.1.31
   Farnesyl diphosphate + 8 Isopentenyl diphosphate => 8 Diphosphate + Undecaprenyl diphosphate  (cytosol)
   Genes: SA66_RS20365

38. URFGTT, EC 2.1.1.-
   2-Octaprenyl-6-methoxy-1,4-benzoquinone + S-Adenosyl-L-methionine => 2-Octaprenyl-3-methyl-6-methoxy-1,4-benzoquinone + S-Adenosyl-L-homocysteine + H+  (cytosol)
   Genes: 1265634.3.4569_13.peg